Exchange and demand reactions in an organism or community that the file does not name
Subsystem of E. coli iJR904 (bioasp/meneco-pp), a genome-scale metabolic model of an organism or community that the file does not name. It holds 76 reactions.

Boundary reactions, cytosol, leaves the system: Aminoacetaldehyde; 4-hydroxy-5-methyl-3(2H)-furanone; Oxamate.
Boundary reactions, extraorganism, both ways: 2',3'-Cyclic CMP; 2',3'-Cyclic GMP; 2,3-diaminopropionate; 3,4-Dihydroxyphenylacetaldehyde; 3 AMP C10H12N5O7P; 3 CMP C9H12N3O8P; Guanosine 3 phosphate C10H12N5O8P; 3-hydroxycinnamic acid; 5-Dehydro-D-gluconate; L-alanine-D-glutamate-meso-2,6-diaminoheptanedioate-D-alanine; L-alanine-D-glutamate-meso-2,6-diaminoheptanedioate; N-Acetyl-D-glucosamine 1-phosphate; 4-Amino-4-deoxy-L-arabinose modified core oligosaccharide lipid A; O-Acetyl-L-serine; ala-B; N-Acetyl-D-glucosamine(anhydrous)N-Acetylmuramic acid; Aerobactin minus Fe3; ascb-L; Core oligosaccharide lipid A; Coprogen; Cu+; cys-D; DAMP C10H12N5O6P; Decanoate (n-C10:0); DGMP C10H12N5O7P; Dihydroxyacetone; DIMP C10H12N4O7P; Phosphoethanolamine KDO(2)-lipid (A); Fe(III)dicitrate; Ferric 2,3-dihydroxybenzoylserine; Fe(III)hydroxamate; fe3hox-un; Fe-enterobactin; Generic ferrioxamine-Fe-III; feoxam-un; D-Glucose 1-phosphate; Sn-Glycero-3-phosphoethanolamine; Sn-Glycero-3-phospho-1-inositol; Alpha-D-Galactose 1-phosphate; gal-bD; GDP C10H12N5O11P2; glc-D; D-Glucuronate 1-phosphate; Glycerol 2-phosphate; (R)-Glycerate; GMP C10H12N5O8P; Hepta-acylated KDO(2)-lipid (A); Hexanoate (n-C6:0); KDO(2)-lipid IV(A); KDO(2)-lipid (A); Maltopentaose; 2(alpha-D-Mannosyl)-D-glycerate; Myo-Inositol hexakisphosphate; S-Methyl-L-methionine; (O16 antigen)x4 core oligosaccharide lipid A; Superoxide anion; Octanoate (n-C8:0); Phenylacetaldehyde; L-Prolinylglycine; Psicoselysine; pser-L; Alpha-D-Ribose 5-phosphate; tartr-L; Tetradecenoate (n-C14:1); Phosphotyrosine; UDP-N-acetyl-D-glucosamine; UDP-N-acetyl-D-galactosamine; UDPglucose; UDPgalactose; UDP-D-glucuronate; UMP C9H11N2O9P; Xanthosine 5'-phosphate; xylu-L.